GCF_964240515.1 (pascalaldo/bigg_models_data): Murein Recycling
Organism: an organism or community that the file does not name
16 reactions and 11 genes.
The model file names no subsystems; reactions are grouped by the subsystem or pathway that their identifiers have in BiGG, VMH, KEGG or MetaCyc, so a group may be only a fragment of its pathway.

1. N-acetylglucosamine kinase, EC 2.7.1.59
   N-Acetyl-D-glucosamine + ATP -> N-Acetyl-D-glucosamine 6-phosphate + ADP + H+  (cytosol)
   Genes: CLOINNGCF_964240515_06885
   Rhea 17417, 17418; KEGG R01201; MetaNetX MNXR95249

2. D-alanine-D-alanine dipeptidase, EC 3.4.13.22
   D-Alanyl-D-alanine + H2O -> 2 D-Alanine  (cytosol)
   Genes: CLOINNGCF_964240515_17670
   Rhea 20661, 20662; KEGG R07651; MetaNetX MNXR95675

3. L-alanyl-gamma-L-glutamate peptidase, EC 3.4.13.18
   L-alanine-L-glutamate + H2O -> L-Alanine + L-Glutamate  (cytosol)
   Genes: CLOINNGCF_964240515_17685
   Rhea 29335, 29336; MetaNetX MNXR101011

4. Murein D,D-endopeptidase (murein5px4p) (periplasm)
   H2O + Two disacharide linked murein units, pentapeptide crosslinked tetrapeptide (A2pm->D-ala) (middle of chain) -> Two linked disacharide pentapeptide and tetrapeptide murein units (uncrosslinked, middle of chain)  (periplasm)
   Genes: CLOINNGCF_964240515_04520 or CLOINNGCF_964240515_05150
   MetaNetX MNXR101436

5. Murein D,D-endopeptidase (murein4px4px4p) (periplasm)
   H2O + Three disacharide linked murein units (tetrapeptide crosslinked tetrapeptide (A2pm->D-ala) & tetrapeptide corsslinked tetrapeptide (A2pm->D-ala)) (middle of chain) -> Three disacharide linked murein units (tetrapeptide crosslinked tetrapeptide (A2pm->D-ala), one uncrosslinked tetrapaptide) (middle of chain)  (periplasm)
   Genes: CLOINNGCF_964240515_04520 or CLOINNGCF_964240515_05150
   MetaNetX MNXR143211

6. Murein lytic transglycosylase (murein4px4p4p) (periplasm)
   Three disacharide linked murein units (tetrapeptide crosslinked tetrapeptide (A2pm->D-ala), one uncrosslinked tetrapaptide) (middle of chain) -> N-Acetyl-D-glucosamine(anhydrous)N-Acetylmuramyl-tetrapeptide + Two disacharide linked murein units, tetrapeptide corsslinked tetrapeptide (A2pm->D-ala) (middle of chain)  (periplasm)
   MetaNetX MNXR143248

7. N-Acetyl-D-glucosamine(anhydrous)N-Acetylmuramyl-tetrapeptide amidase (periplasm)
   N-Acetyl-D-glucosamine(anhydrous)N-Acetylmuramyl-tetrapeptide + H2O -> L-alanine-D-glutamate-meso-2,6-diaminoheptanedioate-D-alanine + N-Acetyl-D-glucosamine(anhydrous)N-Acetylmuramic acid  (periplasm)
   Genes: CLOINNGCF_964240515_10155
   MetaNetX MNXR95546

8. Tetrapeptide (LalaDgluMdapDala) transport via ABC system (periplasm)
   L-alanine-D-glutamate-meso-2,6-diaminoheptanedioate-D-alanine [periplasm] + ATP [cytosol] + H2O [cytosol] -> L-alanine-D-glutamate-meso-2,6-diaminoheptanedioate-D-alanine [cytosol] + ADP [cytosol] + H+ [cytosol] + Phosphate [cytosol]
   Genes: CLOINNGCF_964240515_15160 or (CLOINNGCF_964240515_13965 and CLOINNGCF_964240515_13975 and CLOINNGCF_964240515_13980) or (CLOINNGCF_964240515_11555 and CLOINNGCF_964240515_13965 and CLOINNGCF_964240515_13975 and CLOINNGCF_964240515_13980)
   MetaNetX MNXR95050

9. Tetrapeptide L,D-carboxypeptidase
   L-alanine-D-glutamate-meso-2,6-diaminoheptanedioate-D-alanine + H2O -> L-alanine-D-glutamate-meso-2,6-diaminoheptanedioate + D-Alanine  (cytosol)
   MetaNetX MNXR95049

10. UDP-N-acetylmuramate:L-alanyl-gamma-D-glutamyl-meso-diaminopimelate ligase
   L-alanine-D-glutamate-meso-2,6-diaminoheptanedioate + ATP + UDP-N-acetylmuramate -> ADP + H+ + Phosphate + UDP-N-acetylmuramoyl-L-alanyl-D-gamma-glutamyl-meso-2,6-diaminopimelate  (cytosol)
   MetaNetX MNXR143440

11. Murein D,D-endopeptidase (murein4px4p) (periplasm)
   H2O + Two disacharide linked murein units, tetrapeptide corsslinked tetrapeptide (A2pm->D-ala) (middle of chain) -> Two linked disacharide tetrapeptide murein units (uncrosslinked, middle of chain)  (periplasm)
   Genes: CLOINNGCF_964240515_04520 or CLOINNGCF_964240515_05150
   MetaNetX MNXR143210

12. Murein lytic transglycosylase (murein4p4p) (periplasm)
   Two linked disacharide tetrapeptide murein units (uncrosslinked, middle of chain) -> 2 N-Acetyl-D-glucosamine(anhydrous)N-Acetylmuramyl-tetrapeptide  (periplasm)
   MetaNetX MNXR143245

13. Murein L,D-endopeptidase (murein5px3p) (periplasm)
   H2O + Two disacharide linked murein units, pentapeptide corsslinked tripeptide (A2pm->A2pm) (middle of chain) -> Two linked disacharide pentapeptide and tripeptide murein units (uncrosslinked, middle of chain)  (periplasm)
   Genes: CLOINNGCF_964240515_04520
   MetaNetX MNXR143243

14. Murein lytic transglycosylase (murein4p3p) (periplasm)
   Two linked disacharide tetrapeptide and tripeptide murein units (uncrosslinked, middle of chain) -> N-Acetyl-D-glucosamine(anhydrous)N-Acetylmuramyl-tripeptide + N-Acetyl-D-glucosamine(anhydrous)N-Acetylmuramyl-tetrapeptide  (periplasm)
   MetaNetX MNXR143246

15. N-Acetyl-D-glucosamine(anhydrous)N-Acetylmuramyl-tripeptide amidase (periplasm)
   N-Acetyl-D-glucosamine(anhydrous)N-Acetylmuramyl-tripeptide + H2O -> L-alanine-D-glutamate-meso-2,6-diaminoheptanedioate + N-Acetyl-D-glucosamine(anhydrous)N-Acetylmuramic acid  (periplasm)
   Genes: CLOINNGCF_964240515_10155
   MetaNetX MNXR95543

16. Tripeptide (LalaDgluMdap) transport via ABC system (periplasm)
   L-alanine-D-glutamate-meso-2,6-diaminoheptanedioate [periplasm] + ATP [cytosol] + H2O [cytosol] -> L-alanine-D-glutamate-meso-2,6-diaminoheptanedioate [cytosol] + ADP [cytosol] + H+ [cytosol] + Phosphate [cytosol]
   Genes: CLOINNGCF_964240515_15160 or (CLOINNGCF_964240515_13965 and CLOINNGCF_964240515_13975 and CLOINNGCF_964240515_13980) or (CLOINNGCF_964240515_11555 and CLOINNGCF_964240515_13965 and CLOINNGCF_964240515_13975 and CLOINNGCF_964240515_13980)
   MetaNetX MNXR94970

Genes: CLOINNGCF_964240515_15160, CLOINNGCF_964240515_13965, CLOINNGCF_964240515_13975, CLOINNGCF_964240515_13980, CLOINNGCF_964240515_11555, CLOINNGCF_964240515_06885, CLOINNGCF_964240515_10155, CLOINNGCF_964240515_17670, CLOINNGCF_964240515_17685, CLOINNGCF_964240515_04520, CLOINNGCF_964240515_05150